Genome-scale model of Yarrowia lipolytica W29 (yhong075-sketch/iyali26_gem): Transport, ER membrane to Golgi membrane
Organism: Yarrowia lipolytica
5 reactions.

- diglyceride [endosomal membrane] -> diglyceride [Golgi membrane]. diglyceride transport, ER membrane-Golgi membrane, no gene assigned. Closed in the default model.
- phosphatidate [endosomal membrane] <-> phosphatidate [Golgi membrane]. phosphatidate transport, ER membrane-Golgi membrane, no gene assigned.
- 1-phosphatidyl-1D-myo-inositol [endosomal membrane] <-> 1-phosphatidyl-1D-myo-inositol [Golgi membrane]. 1-phosphatidyl-1D-myo-inositol transport, ER membrane-Golgi membrane, no gene assigned.
- phosphatidyl-L-serine [endosomal membrane] <-> phosphatidyl-L-serine [Golgi membrane]. phosphatidyl-L-serine transport, ER membrane-Golgi membrane, no gene assigned.
- phosphatidylethanolamine [Golgi membrane] <-> phosphatidylethanolamine [endosomal membrane]. phosphatidylethanolamine transport, Golgi membrane-ER membrane, no gene assigned.